One subsystem of Gut microbiome atlas model msp_0839, a genome-scale metabolic model of [Clostridium] sp. CAG:964 (metagenomic species pangenome msp_0839): 6 reactions.
The model file names no subsystems; reactions are grouped by the subsystem or pathway that their identifiers have in BiGG, VMH, KEGG or MetaCyc, so a group may be only a fragment of its pathway.

reaction | equation | compartment | EC | gene rule | PMID
butyraldehyde:NAD+ oxidoreductase (CoA-acetylating) | NAD + CoA + Butanal → NADH + H+ + Butyryl-CoA | cytosol | 1.2.1.10, 1.2.1.57 | - | -
4-Hydroxybutanoate:NAD+ oxidoreductase | NADH + H+ + 4-Oxobutanoate → NAD + 4-Hydroxybutanoate | cytosol | 1.1.1.61 | - | -
acetyl-CoA: 4-hydroxybutanoate CoA transferase | Acetyl-CoA + 4-Hydroxybutanoate ⇌ Acetate + 4-Hydroxybutyryl-CoA | cytosol | 2.8.3.- | - | -
(E)-Glutaconate CoA-transferase | Acetyl-CoA + 2-Hydroxyglutarate ⇌ Acetate + 2-Hydroxyglutaryl-CoA | cytosol | 2.8.3.12 | - | -
4-hydroxybutyryl-CoA dehydratase | 4-Hydroxybutyryl-CoA ⇌ H2O + 3-Butenoyl-CoA | cytosol | 4.2.1.120 | - | -
Vinylacetyl-CoA delta3-delta2-isomerase | 3-Butenoyl-CoA ⇌ Crotonyl-CoA | cytosol | 5.3.3.3 | - | -

Subsystem: Butanoate metabolism